# Ubiquinone and other terpenoid-quinone biosynthesis - Synechococcus sp. WH 8109
KEGG pathway syh00130
Organism: Synechococcus sp. WH 8109 (Prokaryotes > Bacteria > Cyanobacteriota > Synechococcus)
Derived from the reference map by orthology, which does not show that the pathway is active here.
Class: Metabolism > Metabolism of cofactors and vitamins

Ubiquinone (UQ), also called coenzyme Q, and plastoquinone (PQ) are electron carriers in oxidative phosphorylation and photosynthesis, respectively. The quinoid nucleus of ubiquinone is derived from the shikimate pathway; 4-hydroxybenzoate is directly formed from chorismate in bacteria, while it can be formed from either chorismate or tyrosine in yeast. The following biosynthesis of terpenoid moiety involves reactions of prenylation, decarboxylation, and three hydroxylations alternating with three methylations. The order of these reactions are somewhat different between bacteria and yeast. Phylloquinone (vitamin K1), menaquinone (vitamin K2), and tocopherol (vitamin E) are fat-soluble vitamins. Phylloquinone is a compound present in all photosynthetic plants serving as a cofactor for photosystem I-mediated electron transport. Menaquinone is an obligatory component of the electron-transfer pathway in bacteria.

Phylloquinone biosynthesis, chorismate (+ phytyl-PP) => phylloquinol (module M00932, partly present)
1. Chorismate <=> Isochorismate (R01717, EC 5.4.4.2). Catalysed by menaquinone-specific isochorismate synthase: menF (Syncc8109_2549).
2. Isochorismate => 2-Succinyl-5-enolpyruvyl-6-hydroxy-3-cyclohexene-1-carboxylate. Isochorismate + 2-Oxoglutarate <=> 2-Succinyl-5-enolpyruvyl-6-hydroxy-3-cyclohexene-1-carboxylate + CO2 (R08165, EC 2.2.1.9). Catalysed by 2-succinyl-5-enolpyruvyl-6-hydroxy-3-cyclohexene-1-carboxylate synthase: menD (Syncc8109_1566).
3. 2-Succinyl-5-enolpyruvyl-6-hydroxy-3-cyclohexene-1-carboxylate => (1R,6R)-6-Hydroxy-2-succinylcyclohexa-2,4-diene-1-carboxylate. Reaction R08166. No gene is listed for this step.
4. (1R,6R)-6-Hydroxy-2-succinylcyclohexa-2,4-diene-1-carboxylate => 2-Succinylbenzoate. 2-Succinylbenzoate + H2O <=> (1R,6R)-6-Hydroxy-2-succinylcyclohexa-2,4-diene-1-carboxylate (R04031, EC 4.2.1.113). Catalysed by o-succinylbenzoate synthase: menC (Syncc8109_2547).
5. 2-Succinylbenzoate => 2-Succinylbenzoyl-CoA. ATP + 2-Succinylbenzoate + CoA <=> AMP + Diphosphate + 2-Succinylbenzoyl-CoA (R04030, EC 6.2.1.26). Catalysed by o-succinylbenzoate---CoA ligase: Syncc8109_2546.
6. 2-Succinylbenzoyl-CoA <=> 1,4-Dihydroxy-2-naphthoyl-CoA. 2-Succinylbenzoyl-CoA <=> 1,4-Dihydroxy-2-naphthoyl-CoA + H2O (R07263, EC 4.1.3.36). Catalysed by naphthoate synthase: menB (Syncc8109_1565).
7. 1,4-Dihydroxy-2-naphthoyl-CoA => 1,4-Dihydroxy-2-naphthoate. 1,4-Dihydroxy-2-naphthoyl-CoA + H2O <=> 1,4-Dihydroxy-2-naphthoate + CoA (R07262, EC 3.1.2.28). Catalysed by 1,4-dihydroxy-2-naphthoyl-CoA hydrolase: Syncc8109_2544.
8. 1,4-Dihydroxy-2-naphthoate => 2-Carboxy-1,4-naphthoquinone. Reaction R12254. No gene is listed for this step.
9. 2-Carboxy-1,4-naphthoquinone + Phytyl diphosphate => 2-Phytyl-1,4-naphthoquinone. Phytyl diphosphate + 2-Carboxy-1,4-naphthoquinone <=> 2-Phytyl-1,4-naphthoquinone + Diphosphate + CO2 (R12255, EC 2.5.1.130). Catalysed by 2-carboxy-1,4-naphthoquinone phytyltransferase: menA (Syncc8109_2548).
10. 2-Phytyl-1,4-naphthoquinone => Demethylphylloquinol. 2-Phytyl-1,4-naphthoquinone + NADPH + H+ <=> Demethylphylloquinol + NADP+ (R11061, EC 1.6.5.12). Catalysed by demethylphylloquinone reductase: Syncc8109_2392.
11. Demethylphylloquinol => Phylloquinol. Demethylphylloquinol + S-Adenosyl-L-methionine <=> Phylloquinol + S-Adenosyl-L-homocysteine (R04994, EC 2.1.1.329). Catalysed by demethylphylloquinol methyltransferase: Syncc8109_1901.

Further reactions
* 2-Methyl-6-phytylquinol => 2,3-Dimethyl-5-phytylquinol. 2-Methyl-6-phytylquinol + S-Adenosyl-L-methionine <=> 2,3-Dimethyl-5-phytylquinol + S-Adenosyl-L-homocysteine (R07501, EC 2.1.1.295). Catalysed by MPBQ/MSBQ methyltransferase: Syncc8109_0322.
* 6-Geranylgeranyl-2-methylbenzene-1,4-diol => 6-Geranylgeranyl-2,3-dimethylbenzene-1,4-diol. S-Adenosyl-L-methionine + 6-Geranylgeranyl-2-methylbenzene-1,4-diol <=> S-Adenosyl-L-homocysteine + 6-Geranylgeranyl-2,3-dimethylbenzene-1,4-diol (R10710, EC 2.1.1.295). Catalysed by MPBQ/MSBQ methyltransferase: Syncc8109_0322.
* 4-Hydroxybenzoate + all-trans-Polyprenyl diphosphate => 4-Hydroxy-3-polyprenylbenzoate. all-trans-Polyprenyl diphosphate + 4-Hydroxybenzoate <=> 4-Hydroxy-3-polyprenylbenzoate + Diphosphate (R05000, EC 2.5.1.39). Catalysed by 4-hydroxybenzoate polyprenyltransferase: ubiA (Syncc8109_0680).
* Chorismate <=> 4-Hydroxybenzoate. 4-Hydroxybenzoate + Pyruvate <=> Chorismate (R01302, EC 4.1.3.40). Catalysed by chorismate lyase: Syncc8109_2623.
* 4-Hydroxy-3-polyprenylbenzoate => 2-Polyprenylphenol. 2-Polyprenylphenol + CO2 <=> 4-Hydroxy-3-polyprenylbenzoate (R04985, EC 4.1.1.98). Catalysed by 4-hydroxy-3-polyprenylbenzoate decarboxylase: Syncc8109_1556; flavin prenyltransferase: ubiX (Syncc8109_1354).
* 2-Polyprenyl-6-methoxyphenol => 2-Methoxy-6-all-trans-polyprenyl-1,4-benzoquinol. 2-Polyprenyl-6-methoxyphenol + Oxygen <=> 2-Methoxy-6-all-trans-polyprenyl-1,4-benzoquinol + H2O (R12658, EC 1.14.13.-). Catalysed by 2-octaprenyl-6-methoxyphenol hydroxylase: ubiH (Syncc8109_0851).
* 2-Methyl-6-solanyl-1,4-benzoquinol => Plastoquinol-9. S-Adenosyl-L-methionine + 2-Methyl-6-solanyl-1,4-benzoquinol <=> S-Adenosyl-L-homocysteine + Plastoquinol-9 (R10709, EC 2.1.1.295). Catalysed by MPBQ/MSBQ methyltransferase: Syncc8109_0322.
* 2-Polyprenyl-6-methoxyphenol + Oxygen <=> 2-Polyprenyl-6-methoxy-1,4-benzoquinone + H2O (R08773, EC 1.14.13.-). Catalysed by 2-octaprenyl-6-methoxyphenol hydroxylase: ubiH.

Compounds on the reference map, across all species
L-Tyrosine; 4-Hydroxybenzoate; p-Coumaroyl-CoA; Chorismate; Geranyl diphosphate; Geranylgeranyl diphosphate; Ubiquinol; trans-Cinnamate; Homogentisate; 4-Coumarate; Menaquinone; Isochorismate; 3-(4-Hydroxyphenyl)pyruvate; Phylloquinone; alpha-Tocopherol; gamma-Tocopherol; 2-Succinylbenzoate; 4-Hydroxybenzoyl-CoA; 2-Succinylbenzoyl-CoA; Phylloquinol; 1,4-Dihydroxy-2-naphthoate; (R)-3-(4-Hydroxyphenyl)lactate; 4-(beta-D-Glucosyloxy)benzoate; all-trans-Nonaprenyl diphosphate; Phytyl diphosphate; 2-Polyprenylphenol; (1R,6R)-6-Hydroxy-2-succinylcyclohexa-2,4-diene-1-carboxylate; Menaquinol; all-trans-Polyprenyl diphosphate; 4-Hydroxy-3-polyprenylbenzoate; Vitamin K1 epoxide; Spirodilactone; Geranylhydroquinone; 2-Phytyl-1,4-naphthoquinone; delta-Tocopherol; beta-Tocopherol; alpha-Tocotrienol; beta-Tocotrienol; gamma-Tocotrienol; delta-Tocotrienol; 1,4-Dihydroxy-2-naphthoyl-CoA; 2-Methyl-6-phytylquinol; 2,3-Dimethyl-5-phytylquinol; 2-Succinyl-5-enolpyruvyl-6-hydroxy-3-cyclohexene-1-carboxylate; Plastoquinol-9; Futalosine; Dehypoxanthine futalosine; Cyclic dehypoxanthine futalosine; 1,4-Dihydroxy-6-naphthoate; Shikonin; 2-Polyprenyl-6-hydroxyphenol; 2-Polyprenyl-6-methoxyphenol; 3,4-Dihydroxy-5-polyprenylbenzoate; 3-Methoxy-4-hydroxy-5-polyprenylbenzoate; 2-Methyl-6-solanyl-1,4-benzoquinol; Geranyl-hydroxybenzoate; 3''-Hydroxy-geranylhydroquinone; Deoxyshikonin; Dihydroechinofuran; Dihydroshikonofuran; Demethylmenaquinol; 2-Methoxy-6-all-trans-polyprenyl-1,4-benzoquinol; 5-Methoxy-2-methyl-3-(all-trans-polyprenyl)benzene-1,4-diol; 2,3-Epoxymenaquinone; 6-Geranylgeranyl-2-methylbenzene-1,4-diol; 6-Geranylgeranyl-2,3-dimethylbenzene-1,4-diol; 3-[(1-Carboxyvinyl)oxy]benzoate; 6-Amino-6-deoxyfutalosine; Demethylphylloquinol; 3-Demethylubiquinol; 2-Carboxy-1,4-naphthoquinone

Related pathways
* Oxidative phosphorylation; Phenylalanine, tyrosine and tryptophan biosynthesis; Terpenoid backbone biosynthesis
